Nucleotide metabolism - Bacteroides fragilis YCH46
KEGG pathway bfr01232
Organism: Bacteroides fragilis YCH46 (Prokaryotes > Bacteria > Bacteroidota > Bacteroides)
Genes are placed on KEGG's reference pathway by orthology. The organism may not use every step.
Class: Pathway map

## Deoxyribonucleotide biosynthesis, ADP/GDP/CDP/UDP => dATP/dGTP/dCTP/dUTP (module M00053, complete in this genome)
Step 1: ADP => dADP. dADP + Thioredoxin disulfide + H2O <=> Thioredoxin + ADP (R02017, EC 1.17.4.1). Catalysed by ribonucleoside-diphosphate reductase alpha chain: BF2693, BF3827; ribonucleoside-diphosphate reductase beta chain: nrdF (BF2694).
Step 2: dADP <=> dATP. ATP + dADP <=> ADP + dATP (R01137, EC 2.7.4.6). Catalysed by nucleoside-diphosphate kinase: ndk (BF3960).
Step 3: New starting compound: GDP => dGDP. dGDP + Thioredoxin disulfide + H2O <=> GDP + Thioredoxin (R02019, EC 1.17.4.1). Catalysed by ribonucleoside-diphosphate reductase alpha chain: BF2693, BF3827; ribonucleoside-diphosphate reductase beta chain: nrdF.
Step 4: dGDP <=> dGTP. ATP + dGDP <=> ADP + dGTP (R01857, EC 2.7.4.6). Catalysed by nucleoside-diphosphate kinase: ndk.
Step 5: New starting compound: CDP => dCDP. dCDP + Thioredoxin disulfide + H2O <=> Thioredoxin + CDP (R02024, EC 1.17.4.1). Catalysed by ribonucleoside-diphosphate reductase alpha chain: BF2693, BF3827; ribonucleoside-diphosphate reductase beta chain: nrdF.
Step 6: dCDP <=> dCTP. ATP + dCDP <=> ADP + dCTP (R02326, EC 2.7.4.6). Catalysed by nucleoside-diphosphate kinase: ndk.
Step 7: New starting compound: UDP <=> dUDP. dUDP + Thioredoxin disulfide + H2O <=> Thioredoxin + UDP (R02018, EC 1.17.4.1). Catalysed by ribonucleoside-diphosphate reductase alpha chain: BF2693, BF3827; ribonucleoside-diphosphate reductase beta chain: nrdF.
Step 8: dUDP <=> dUTP. ATP + dUDP <=> ADP + dUTP (R02331, EC 2.7.4.6). Catalysed by nucleoside-diphosphate kinase: ndk.

## Guanine ribonucleotide biosynthesis, IMP => GDP,GTP (module M00050, complete in this genome)
Step 1: IMP => Xanthosine 5'-phosphate. IMP + NAD+ + H2O <=> Xanthosine 5'-phosphate + NADH + H+ (R01130, EC 1.1.1.205). Catalysed by IMP dehydrogenase: inosine 5-monophosphate dehydrogenase (BF3536), inosine-5'-monophosphate dehydrogenase (BF4075).
Step 2: Xanthosine 5'-phosphate => GMP. ATP + Xanthosine 5'-phosphate + Ammonia <=> AMP + Diphosphate + GMP (R01230, EC 6.3.5.2). Catalysed by GMP synthase (glutamine-hydrolysing): guaA (BF0969). Alternatively: ATP + Xanthosine 5'-phosphate + L-Glutamine + H2O <=> AMP + Diphosphate + GMP + L-Glutamate (R01231, EC 6.3.5.2). Catalysed by GMP synthase (glutamine-hydrolysing): guaA.
Step 3: GMP <=> GDP. ATP + GMP <=> ADP + GDP (R00332, EC 2.7.4.8). Catalysed by guanylate kinase: gmk (BF3707).
Step 4: GDP <=> GTP. ATP + GDP <=> ADP + GTP (R00330, EC 2.7.4.6). Catalysed by nucleoside-diphosphate kinase: ndk.

## Pyrimidine ribonucleotide biosynthesis, UMP => UDP/UTP,CDP/CTP (module M00052, complete in this genome)
Step 1: UMP <=> UDP. ATP + UMP <=> ADP + UDP (R00158, EC 2.7.4.22). Catalysed by uridylate kinase: BF0697.
Step 2: UDP <=> UTP. ATP + UDP <=> ADP + UTP (R00156, EC 2.7.4.6). Catalysed by nucleoside-diphosphate kinase: ndk.
Step 3: UTP => CTP. ATP + UTP + Ammonia <=> ADP + Orthophosphate + CTP (R00571, EC 6.3.4.2). Catalysed by CTP synthase: BF2602. Alternatively: ATP + UTP + L-Glutamine + H2O <=> ADP + Orthophosphate + CTP + L-Glutamate (R00573, EC 6.3.4.2). Catalysed by CTP synthase: BF2602.
Step 4: CTP <=> CDP. ATP + CDP <=> ADP + CTP (R00570, EC 2.7.4.6). Catalysed by nucleoside-diphosphate kinase: ndk.

## Adenine ribonucleotide biosynthesis, IMP => ADP,ATP (module M00049, complete in this genome)
Step 1: IMP => N6-(1,2-Dicarboxyethyl)-AMP. GTP + IMP + L-Aspartate <=> GDP + Orthophosphate + N6-(1,2-Dicarboxyethyl)-AMP (R01135, EC 6.3.4.4). Catalysed by adenylosuccinate synthase: adenylosuccinate synthetase (BF3421).
Step 2: N6-(1,2-Dicarboxyethyl)-AMP => AMP. N6-(1,2-Dicarboxyethyl)-AMP <=> Fumarate + AMP (R01083, EC 4.3.2.2). Catalysed by adenylosuccinate lyase: adenylosuccinate lyase (BF4018).
Step 3: AMP <=> ADP. ATP + AMP <=> 2 ADP (R00127, EC 2.7.4.3). Catalysed by adenylate kinase: adk (BF1120).
Step 4: ADP <=> ATP. ATP + NDP <=> ADP + Nucleoside triphosphate (R00331, EC 2.7.4.6). Catalysed by nucleoside-diphosphate kinase: ndk.

## Pyrimidine deoxyribonucleotide biosynthesis, UDP => dTTP (module M00938, partly present)
Step 1: UDP <=> dUDP. Reaction R02018 (BF2693, BF3827, nrdF), as in step 7 of module M00053.
Step 2: dUDP <=> dUTP. Reaction R02331 (ndk), as in step 8 of module M00053.
Step 3: dUTP => dUMP. dUTP + H2O <=> dUMP + Diphosphate (R02100, EC 3.6.1.23). Catalysed by dUTP diphosphatase: BF0324.
Step 4: dUMP => dTMP. dUMP + 5,10-Methylenetetrahydrofolate <=> Dihydrofolate + dTMP (R02101, EC 2.1.1.45). Catalysed by thymidylate synthase: BF3734.
Step 5: dTMP => dTDP. Reaction R02094. No gene is listed for this step.
Step 6: dTDP <=> dTTP. ATP + dTDP <=> ADP + dTTP (R02093, EC 2.7.4.6). Catalysed by nucleoside-diphosphate kinase: ndk.

## Adenine ribonucleotide degradation, AMP => Urate (module M00958, partly present)
Step 1: AMP => IMP. Reaction R00181. No gene is listed for this step.
Step 2: IMP => Inosine. IMP + H2O <=> Inosine + Orthophosphate (R01126, EC 3.1.3.5). Catalysed by 5'-nucleotidase: BF0565; 5'/3'-nucleotidase: BF0770.
Step 3: From the substrate of step 1: AMP => Adenosine. AMP + H2O <=> Adenosine + Orthophosphate (R00183, EC 3.1.3.5). Catalysed by 5'-nucleotidase: BF0565; 5'/3'-nucleotidase: BF0770.
Step 4: Adenosine => Inosine. Adenosine + H2O <=> Inosine + Ammonia (R01560, EC 3.5.4.4). Catalysed by adenosine deaminase: adenosine deaminase (BF3839); purine-nucleoside/S-methyl-5'-thioadenosine phosphorylase / adenosine deaminase: BF1122.
Step 5: Inosine <=> Hypoxanthine. Inosine + Orthophosphate <=> Hypoxanthine + alpha-D-Ribose 1-phosphate (R01863, EC 2.4.2.1). Catalysed by purine-nucleoside phosphorylase: BF3453; purine-nucleoside/S-methyl-5'-thioadenosine phosphorylase / adenosine deaminase: BF1122.
Step 6: Hypoxanthine => Xanthine. Reaction R01768 or R01769. No gene is listed for this step.
Step 7: Xanthine => Urate. Reaction R02103 or R02107. No gene is listed for this step.

## Guanine ribonucleotide degradation, GMP => Urate (module M00959, partly present)
Step 1: GMP => Guanosine. GMP + H2O <=> Guanosine + Orthophosphate (R01227, EC 3.1.3.5). Catalysed by 5'-nucleotidase: BF0565; 5'/3'-nucleotidase: BF0770.
Step 2: Guanosine <=> Guanine. Guanosine + Orthophosphate <=> Guanine + alpha-D-Ribose 1-phosphate (R02147, EC 2.4.2.1). Catalysed by purine-nucleoside phosphorylase: BF3453; purine-nucleoside/S-methyl-5'-thioadenosine phosphorylase / adenosine deaminase: BF1122.
Step 3: Guanine => Xanthine. Guanine + H2O <=> Xanthine + Ammonia (R01676, EC 3.5.4.3). Catalysed by guanine deaminase: BF1635.
Step 4: Xanthine => Urate. Reaction R02103 or R02107. No gene is listed for this step.

## Further reactions
AMP => Adenine. AMP + H2O <=> Adenine + D-Ribose 5-phosphate (R00182, EC 3.2.2.4). Catalysed by AMP nucleosidase: AMP nucleosidase (BF2395).
Adenine <=> AMP. AMP + Diphosphate <=> Adenine + 5-Phospho-alpha-D-ribose 1-diphosphate (R00190, EC 2.4.2.7). Catalysed by adenine phosphoribosyltransferase: adenine phosphoribosyltransferase (BF0099).
Hypoxanthine => IMP. IMP + Diphosphate <=> Hypoxanthine + 5-Phospho-alpha-D-ribose 1-diphosphate (R01132, EC 2.4.2.8). Catalysed by hypoxanthine phosphoribosyltransferase: BF1119.
dGTP => Deoxyguanosine. dGTP + H2O <=> Deoxyguanosine + Triphosphate (R01856, EC 3.1.5.1). Catalysed by dGTPase: dGTP triphosphohydrolase (BF0323).
dGMP => Deoxyguanosine. dGMP + H2O <=> Deoxyguanosine + Orthophosphate (R01968, EC 3.1.3.5). Catalysed by 5'-nucleotidase: BF0565; 5'/3'-nucleotidase: BF0770.
Deoxyguanosine <=> Guanine. Deoxyguanosine + Orthophosphate <=> Guanine + 2-Deoxy-D-ribose 1-phosphate (R01969, EC 2.4.2.1). Catalysed by purine-nucleoside phosphorylase: BF3453.
Guanine => GMP. GMP + Diphosphate <=> Guanine + 5-Phospho-alpha-D-ribose 1-diphosphate (R01229, EC 2.4.2.22, 2.4.2.8). Catalysed by hypoxanthine phosphoribosyltransferase: BF1119; xanthine phosphoribosyltransferase: xanthine phosphoribosyltransferase (BF1692).
dGMP <=> dGDP. ATP + dGMP <=> ADP + dGDP (R02090, EC 2.7.4.8). Catalysed by guanylate kinase: gmk.
Uracil => UMP. UMP + Diphosphate <=> Uracil + 5-Phospho-alpha-D-ribose 1-diphosphate (R00966, EC 2.4.2.9). Catalysed by uracil phosphoribosyltransferase: BF4445.
UMP => Uridine. UMP + H2O <=> Uridine + Orthophosphate (R00963, EC 3.1.3.5). Catalysed by 5'-nucleotidase: BF0565; 5'/3'-nucleotidase: BF0770.
Uridine => UMP. ATP + Uridine <=> ADP + UMP (R00964, EC 2.7.1.48). Catalysed by uridine kinase: BF3195, BF4352.
Uridine => UMP. GTP + Uridine <=> GDP + UMP (R00968, EC 2.7.1.48). Catalysed by uridine kinase: BF3195, BF4352.
Uridine <=> Uracil. Uridine + Orthophosphate <=> Uracil + alpha-D-Ribose 1-phosphate (R01876, EC 2.4.2.3). Catalysed by uridine phosphorylase: BF1175.
CMP => Cytidine. CMP + H2O <=> Cytidine + Orthophosphate (R00511, EC 3.1.3.5). Catalysed by 5'-nucleotidase: BF0565; 5'/3'-nucleotidase: BF0770.
Cytidine => CMP. ATP + Cytidine <=> ADP + CMP (R00513, EC 2.7.1.48). Catalysed by uridine kinase: BF3195, BF4352.
CMP <=> CDP. ATP + CMP <=> ADP + CDP (R00512, EC 2.7.4.25). Catalysed by CMP/dCMP kinase: BF3747.
Cytidine => CMP. GTP + Cytidine <=> GDP + CMP (R00517, EC 2.7.1.48). Catalysed by uridine kinase: BF3195, BF4352.
Cytidine => Uridine. Cytidine + H2O <=> Uridine + Ammonia (R01878, EC 3.5.4.5). Catalysed by cytidine deaminase: BF1494.
dCMP => dUMP. dCMP + H2O <=> dUMP + Ammonia (R01663, EC 3.5.4.12). Catalysed by dCMP deaminase: BF0964.
dUMP => Deoxyuridine. dUMP + H2O <=> Deoxyuridine + Orthophosphate (R02102, EC 3.1.3.5). Catalysed by 5'-nucleotidase: BF0565; 5'/3'-nucleotidase: BF0770.
Deoxyuridine => dUMP. ATP + Deoxyuridine <=> ADP + dUMP (R02099, EC 2.7.1.21). Catalysed by thymidine kinase: BF0659.
dCMP => Deoxycytidine. dCMP + H2O <=> Deoxycytidine + Orthophosphate (R01664, EC 3.1.3.5). Catalysed by 5'-nucleotidase: BF0565; 5'/3'-nucleotidase: BF0770.
dCMP <=> dCDP. ATP + dCMP <=> ADP + dCDP (R01665, EC 2.7.4.25). Catalysed by CMP/dCMP kinase: BF3747.
Deoxycytidine => Deoxyuridine. Deoxycytidine + H2O <=> Deoxyuridine + Ammonia (R02485, EC 3.5.4.5). Catalysed by cytidine deaminase: BF1494.
dTMP => Thymidine. dTMP + H2O <=> Thymidine + Orthophosphate (R01569, EC 3.1.3.5). Catalysed by 5'-nucleotidase: BF0565; 5'/3'-nucleotidase: BF0770.
Thymidine => dTMP. ATP + Thymidine <=> ADP + dTMP (R01567, EC 2.7.1.21). Catalysed by thymidine kinase: BF0659.
dTTP => dTMP. dTTP + H2O <=> dTMP + Diphosphate (R11323, EC 3.6.1.-). Catalysed by nucleoside triphosphate pyrophosphatase: BF3281.
Adenosine <=> Adenine. Adenosine + Orthophosphate <=> Adenine + alpha-D-Ribose 1-phosphate (R01561, EC 2.4.2.1). Catalysed by purine-nucleoside phosphorylase: BF3453; purine-nucleoside/S-methyl-5'-thioadenosine phosphorylase / adenosine deaminase: BF1122.
Xanthine => Xanthosine 5'-phosphate. Xanthosine 5'-phosphate + Diphosphate <=> Xanthine + 5-Phospho-alpha-D-ribose 1-diphosphate (R02142, EC 2.4.2.22, 2.4.2.8). Catalysed by hypoxanthine phosphoribosyltransferase: BF1119; xanthine phosphoribosyltransferase: xanthine phosphoribosyltransferase.
Xanthosine 5'-phosphate => Xanthosine. Xanthosine 5'-phosphate + H2O <=> Xanthosine + Orthophosphate (R02719, EC 3.1.3.5). Catalysed by 5'-nucleotidase: BF0565; 5'/3'-nucleotidase: BF0770.
Xanthosine <=> Xanthine. Xanthosine + Orthophosphate <=> Xanthine + alpha-D-Ribose 1-phosphate (R02297, EC 2.4.2.1). Catalysed by purine-nucleoside phosphorylase: BF3453.
ATP => dATP. dATP + Thioredoxin disulfide + H2O <=> ATP + Thioredoxin (R02014, EC 1.17.4.2). Catalysed by ribonucleoside-triphosphate reductase (thioredoxin): BF3692.
ATP => dATP. ATP + Formate <=> dATP + CO2 + H2O (R11634, EC 1.1.98.6). Catalysed by ribonucleoside-triphosphate reductase (formate): BF3692.
GTP => dGTP. dGTP + Thioredoxin disulfide + H2O <=> GTP + Thioredoxin (R02020, EC 1.17.4.2). Catalysed by ribonucleoside-triphosphate reductase (thioredoxin): BF3692.
GTP => dGTP. GTP + Formate <=> dGTP + CO2 + H2O (R11633, EC 1.1.98.6). Catalysed by ribonucleoside-triphosphate reductase (formate): BF3692.
UTP => UMP. UTP + H2O <=> UMP + Diphosphate (R00662, EC 3.6.1.-). Catalysed by nucleoside triphosphate pyrophosphatase: BF3281.
UTP => dUTP. dUTP + Thioredoxin disulfide + H2O <=> UTP + Thioredoxin (R02023, EC 1.17.4.2). Catalysed by ribonucleoside-triphosphate reductase (thioredoxin): BF3692.
UTP => dUTP. UTP + Formate <=> dUTP + CO2 + H2O (R11635, EC 1.1.98.6). Catalysed by ribonucleoside-triphosphate reductase (formate): BF3692.
CTP => CMP. CTP + H2O <=> CMP + Diphosphate (R00515, EC 3.6.1.-). Catalysed by nucleoside triphosphate pyrophosphatase: BF3281.
CTP => dCTP. dCTP + Thioredoxin disulfide + H2O <=> CTP + Thioredoxin (R02022, EC 1.17.4.2). Catalysed by ribonucleoside-triphosphate reductase (thioredoxin): BF3692.
CTP => dCTP. CTP + Formate <=> dCTP + CO2 + H2O (R11636, EC 1.1.98.6). Catalysed by ribonucleoside-triphosphate reductase (formate): BF3692.
XTP => Xanthosine 5'-phosphate. XTP + H2O <=> Xanthosine 5'-phosphate + Diphosphate (R02720, EC 3.6.1.66). Catalysed by XTP/dITP diphosphohydrolase: deoxyribonucleoside-triphosphatase (BF4588).
dIDP <=> dITP. ATP + dIDP <=> ADP + dITP (R03530, EC 2.7.4.6). Catalysed by nucleoside-diphosphate kinase: ndk.
dITP => 2'-Deoxyinosine 5'-phosphate. dITP + H2O <=> 2'-Deoxyinosine 5'-phosphate + Diphosphate (R03531, EC 3.6.1.66). Catalysed by XTP/dITP diphosphohydrolase: deoxyribonucleoside-triphosphatase.
2'-Deoxyinosine 5'-phosphate => Deoxyinosine. 2'-Deoxyinosine 5'-phosphate + H2O <=> Deoxyinosine + Orthophosphate (R12958, EC 3.1.3.5). Catalysed by 5'-nucleotidase: BF0565; 5'/3'-nucleotidase: BF0770.
Deoxyinosine <=> Hypoxanthine. Deoxyinosine + Orthophosphate <=> Hypoxanthine + 2-Deoxy-D-ribose 1-phosphate (R02748, EC 2.4.2.1). Catalysed by purine-nucleoside phosphorylase: BF3453.
IDP <=> ITP. ATP + IDP <=> ADP + ITP (R00722, EC 2.7.4.6). Catalysed by nucleoside-diphosphate kinase: ndk.
dAMP <=> dADP. ATP + dAMP <=> ADP + dADP (R01547, EC 2.7.4.3). Catalysed by adenylate kinase: adk.
dAMP => Deoxyadenosine. dAMP + H2O <=> Deoxyadenosine + Orthophosphate (R02088, EC 3.1.3.5). Catalysed by 5'-nucleotidase: BF0565; 5'/3'-nucleotidase: BF0770.
Deoxyadenosine => Deoxyinosine. Deoxyadenosine + H2O <=> Deoxyinosine + Ammonia (R02556, EC 3.5.4.4). Catalysed by adenosine deaminase: adenosine deaminase.
Deoxyadenosine <=> Adenine. Deoxyadenosine + Orthophosphate <=> Adenine + 2-Deoxy-D-ribose 1-phosphate (R02557, EC 2.4.2.1). Catalysed by purine-nucleoside phosphorylase: BF3453.

## Modules complete in this genome
Adenine ribonucleotide biosynthesis, IMP => ADP,ATP (M00049)
Guanine ribonucleotide biosynthesis, IMP => GDP,GTP (M00050)
Pyrimidine ribonucleotide biosynthesis, UMP => UDP/UTP,CDP/CTP (M00052)
Deoxyribonucleotide biosynthesis, ADP/GDP/CDP/UDP => dATP/dGTP/dCTP/dUTP (M00053)
